GCA_900637515.1 (dienerlab/2026_strain_course): guanosine deoxyribonucleotides de novo biosynthesis II
Organism: an organism or community that the file does not name
21 reactions and 3 genes.

1. ATP:2'-deoxy-5-hydroxymethylcytidine-5'-diphosphate phosphotransferase (rxn00107_c0), EC 2.7.4.6
   ATP + 2'-Deoxy-5-hydroxymethylcytidine-5'-diphosphate <-> ADP + 2'-Deoxy-5-hydroxymethylcytidine-5'-triphosphate  (cytosol)
   KEGG R00139; MetaNetX MNXR106405

2. ATP:UDP phosphotransferase (rxn00117_c0), EC 2.7.4.6
   ATP + UDP <-> ADP + UTP  (cytosol)
   KEGG R00156; MetaNetX MNXR101935

3. Anaerobic Uridine desoxribonucleotide-triphosphate reductase (rxn90016_c0), EC 1.1.98.6
   H+ + UTP + Formate -> H2O + CO2 + dUTP  (cytosol)
   Genes: LR134375_1_1205

4. ATP:dUDP phosphotransferase (rxn01678_c0), EC 2.7.4.6
   ATP + dUDP <-> ADP + dUTP  (cytosol)
   KEGG R02331; MetaNetX MNXR101938

5. ATP:GDP phosphotransferase (rxn00237_c0), EC 2.7.4.6
   ATP + GDP <-> ADP + GTP  (cytosol)
   KEGG R00330; MetaNetX MNXR96119

6. ATP:nucleoside-diphosphate phosphotransferase (rxn00238_c0), EC 2.7.4.6
   ATP + NDP <-> ADP + NTP  (cytosol)
   KEGG R00331; MetaNetX MNXR106478

7. ATP:CDP phosphotransferase (rxn00409_c0), EC 2.7.4.6
   ATP + CDP <-> ADP + CTP  (cytosol)
   KEGG R00570; MetaNetX MNXR101936

8. Anaerobic Cytosine desoxribonucleotide-triphosphate reductase (rxn90014_c0), EC 1.1.98.6
   H+ + Formate + CTP -> H2O + CO2 + dCTP  (cytosol)
   Genes: LR134375_1_1205

9. ATP:dCDP phosphotransferase (rxn01673_c0), EC 2.7.4.6
   ATP + dCDP <-> ADP + dCTP  (cytosol)
   KEGG R02326; MetaNetX MNXR101939

10. ATP:IDP phosphotransferase (rxn00515_c0), EC 2.7.4.6
   ATP + IDP <-> ADP + ITP  (cytosol)
   KEGG R00722; MetaNetX MNXR101941

11. ATP:dTDP phosphotransferase (rxn01512_c0), EC 2.7.4.6
   ATP + dTDP <-> ADP + TTP  (cytosol)
   KEGG R02093; MetaNetX MNXR101937

12. ATP:dIDP phosphotransferase (rxn02517_c0), EC 2.7.4.6
   ATP + dIDP <-> ADP + dITP  (cytosol)
   KEGG R03530; MetaNetX MNXR101934

13. Anaerobic Adenosine desoxribonucleotide-triphosphate reductase (rxn90013_c0), EC 1.1.98.6
   H+ + ATP + Formate -> H2O + CO2 + dATP  (cytosol)
   Genes: LR134375_1_1205

14. ATP:dADP phosphotransferase (rxn00839_c0), EC 2.7.4.6
   ATP + dADP <-> ADP + dATP  (cytosol)
   KEGG R01137; MetaNetX MNXR101940

15. Anaerobic Guanine desoxribonucleotide-triphosphate reductase (rxn90015_c0), EC 1.1.98.6
   H+ + Formate + GTP -> H2O + CO2 + dGTP  (cytosol)
   Genes: LR134375_1_1205

16. ATP:dGDP phosphotransferase (rxn01353_c0), EC 2.7.4.6
   ATP + dGDP <-> ADP + dGTP  (cytosol)
   KEGG R01857; MetaNetX MNXR96118

17. 2'-Deoxyadenosine 5'-diphosphate:oxidized-thioredoxin 2'-oxidoreductase (rxn05231_c0), EC 1.17.4.1
   ADP + trdrd -> H2O + dADP + trdox  (cytosol)
   Genes: LR134375_1_1694 and LR134375_1_1695
   KEGG R02017; MetaNetX MNXR104060

18. 2'-Deoxyribonucleoside diphosphate:oxidized-thioredoxin 2'-oxidoreductase (rxn06641_c0), EC 1.17.4.1
   H2O + trdox + 2'-Deoxyribonucleoside diphosphate <-> trdrd + Ribonucleoside diphosphate  (cytosol)
   Genes: LR134375_1_1694 and LR134375_1_1695
   KEGG R04294; MetaNetX MNXR108790

19. 2'-Deoxyguanosine 5'-diphosphate:oxidized-thioredoxin 2'-oxidoreductase (rxn05233_c0), EC 1.17.4.1
   GDP + trdrd -> H2O + dGDP + trdox  (cytosol)
   Genes: LR134375_1_1694 and LR134375_1_1695
   KEGG R02019; MetaNetX MNXR104062

20. 2'-Deoxyuridine 5'-diphosphate:oxidized-thioredoxin 2'-oxidoreductase (rxn06075_c0), EC 1.17.4.1
   UDP + trdrd -> H2O + dUDP + trdox  (cytosol)
   Genes: LR134375_1_1694 and LR134375_1_1695
   KEGG R02018; MetaNetX MNXR104066

21. 2'-Deoxycytidine diphosphate:oxidized-thioredoxin 2'-oxidoreductase (rxn06076_c0), EC 1.17.4.1
   CDP + trdrd -> H2O + dCDP + trdox  (cytosol)
   Genes: LR134375_1_1694 and LR134375_1_1695
   KEGG R02024; MetaNetX MNXR104064